One subsystem of SRR9220565.asm1 (Gibbons-Lab/2021_microbiome_course_data), a genome-scale metabolic model of an organism or community that the file does not name: 7 reactions and 7 genes.
The model file names no subsystems; reactions are grouped by the subsystem or pathway that their identifiers have in BiGG, VMH, KEGG or MetaCyc, so a group may be only a fragment of its pathway.

1. Fatty acid  CoA ligase  hexadecanoate, EC 6.2.1.3
   ATP + Coenzyme A + Hexadecanoate (n-C16:0) -> AMP + Palmitoyl-CoA (n-C16:0CoA) + Diphosphate  (cytosol)
   Genes: k141_102_158 or k141_104_30 or k141_168_25 or k141_21_21 or k141_46_87 or k141_91_89
   Rhea 30751, 30752; KEGG R01280; MetaNetX MNXR99153

2. Fatty acid  CoA ligase  hexadecenoate
   ATP + Coenzyme A + Hexadecenoate (n-C16:1) -> AMP + Hexadecenoyl-CoA (n-C16:1CoA) + Diphosphate  (cytosol)
   Genes: k141_102_158 or k141_104_30 or k141_168_25 or k141_21_21 or k141_46_87
   MetaNetX MNXR99156

3. Fatty acid  CoA ligase  octadecanoate, EC 6.2.1.3
   ATP + Coenzyme A + Octadecanoate (n-C18:0) -> AMP + Diphosphate + Stearoyl-CoA (n-C18:0CoA)  (cytosol)
   Genes: k141_102_158 or k141_168_25 or k141_21_21 or k141_46_87
   Rhea 33615, 33616; MetaNetX MNXR99164

4. Fatty acid  CoA ligase  octadecenoate
   ATP + Coenzyme A + Octadecenoate (n-C18:1) -> AMP + Octadecenoyl-CoA (n-C18:1CoA) + Diphosphate  (cytosol)
   Genes: k141_102_158 or k141_104_30 or k141_168_25 or k141_21_21 or k141_45_79 or k141_46_87 or k141_91_89
   MetaNetX MNXR99168

5. Fatty-acid--CoA ligase
   ATP + Coenzyme A + Vaccenic acid -> AMP + Diphosphate + Vaccenyl coenzyme A  (cytosol)
   Genes: k141_102_158
   MetaNetX MNXR99170

6. Linoleic acid:CoA ligase (AMP-forming), EC 6.2.1.3
   ATP + Coenzyme A + Linoleic acid (all cis C18:2) n-6 -> AMP + Linoleic coenzyme A + Diphosphate  (cytosol)
   Genes: k141_102_158 or k141_168_25 or k141_21_21 or k141_46_87
   Rhea 33651, 33652; MetaNetX MNXR99175

7. Fatty-acid--CoA ligase (octanoate), EC 6.2.1.3
   ATP + Coenzyme A + Octanoate (n-C8:0) -> AMP + Octanoyl-CoA (n-C8:0CoA) + Diphosphate  (cytosol)
   Genes: k141_102_158 or k141_168_25 or k141_21_21 or k141_46_87 or k141_91_89
   Rhea 33631, 33632; MetaNetX MNXR99205

Subsystem: Fatty acid activation